3-hydroxypropanoate cycle in Klebsiella oxytoca
Subsystem of Klebsiella_oxytoca_Metacyc (JunGeng/Microbiota-D3), a genome-scale metabolic model of Klebsiella oxytoca. It holds 6 reactions and 11 genes.

1. carbonic anhydrase;carbonate dehydratase;beta-carbonic anhydrase, EC 4.2.1.1
   hydrogencarbonate + H+ <-> CO2 + H2O  (system)
   Genes: WP_004119381.1 or WP_032751514.1
   Evidence: PMID 2433278

2. acrylyl-CoA reductase, EC 1.3.1.84
   acryloyl-CoA + NADPH + H+ -> NADP+ + propanoyl-CoA  (system)
   Genes: WP_014839852.1 or WP_023280857.1 or WP_032751507.1

3. malonic semialdehyde reductase;malonate semialdehyde reductase;3-hydroxypropionate:NADP+ oxidoreductase, EC 1.1.1.298
   3-oxopropanoate + NADPH + H+ -> 3-hydroxypropanoate + NADP+  (system)
   Genes: WP_004851244.1 or WP_047724111.1

4. methylmalonyl-CoA mutase, EC 5.4.99.2
   (R)-methylmalonyl-CoA <-> succinyl-CoA  (system)
   Genes: WP_047722931.1

5. acetyl-CoA carboxyltransferase;acetyl-CoA carboxylase;acetyl-CoA carboxytransferase;acetyl/propionyl-coa carboxylase alpha chain;Biotin carboxylase;acetyl CoA carboxytransferase, EC 2.1.3.15
   acetyl-CoA + a [BCCP dimer]-N6-carboxybiotinyl-L-lysine -> malonyl-CoA + a [BCCP dimer]-N6-biotinyl-L-lysine  (system)
   Genes: WP_004098771.1 or WP_004870882.1

6. biotin carboxylase;Biotin carboxylase, EC 6.3.4.14
   ATP + hydrogencarbonate + a [BCCP dimer]-N6-biotinyl-L-lysine -> ADP + H+ + phosphate + a [BCCP dimer]-N6-carboxybiotinyl-L-lysine  (system)
   Genes: WP_004125846.1

Genes: WP_004119381.1, WP_032751514.1, WP_014839852.1, WP_023280857.1, WP_032751507.1, WP_004851244.1, WP_047724111.1, WP_004098771.1, WP_004870882.1, WP_004125846.1, WP_047722931.1